One subsystem of rBioNetDB (TheMEMOLab/SalmonMicrobialGenomeAtlas_SMGA), a genome-scale metabolic model of an organism or community that the file does not name: 9 reactions.
The model file names no subsystems; reactions are grouped by the subsystem or pathway that their identifiers have in BiGG, VMH, KEGG or MetaCyc, so a group may be only a fragment of its pathway.

reaction | equation | compartment | EC | gene rule | PMID
4 hydroxybenzoate NADPHoxygen oxidoreductase  3 hydroxylating | NADPH + O2 + H+ + 4-Hydroxybenzoate <=> H2O + NADP+ + 34dhb | cytosol | 1.14.13.2, 1.14.13.33 | - | -
Benzoate 1,2-dioxygenase | O2 + H+ + NADH + Benzoate => NAD+ + Cis-1,2-Dihydroxycyclohexa-3,5-diene-1-carboxylate | cytosol | 1.14.12.10 | - | -
1,2-dihydrodihydroxybenzoate dehydrogenase | NAD+ + Cis-1,2-Dihydroxycyclohexa-3,5-diene-1-carboxylate => H+ + NADH + CO2 + Catechol | cytosol | 1.3.1.25 | - | -
Catechol 1,2-dioxygenase; | O2 + Catechol => H+ + Cis,cis-Muconate | cytosol | 1.13.11.1 | - | -
Muconate cycloisomerase | H+ + Cis,cis-Muconate <=> Mucolactone | cytosol | 5.5.1.1 | - | -
Mucolactone isomerase | Mucolactone <=> 5-Oxo-4,5-dihydrofuran-2-acetate | cytosol | 5.3.3.4 | - | -
3-oxoadipate enol-lactone hydrolase | H2O + 5-Oxo-4,5-dihydrofuran-2-acetate => H+ + 3-Oxoadipate | cytosol | 3.1.1.24 | - | -
3-oxoadipate CoA-transferase | 3-Oxoadipate + Succinyl-CoA => 3-Oxoadipyl-CoA + Succinate | cytosol | 2.8.3.6 | - | -
Dehydroshikimate dehydratase | 3-Dehydroshikimate => H2O + 34dhb | cytosol | 4.2.1.118 | - | -

Subsystem: Aromatic Compounds Degradation, B Ketoadipate pathway